Acidobacteriota (hariszaf/metabolic_toy_model): Ubiquinone and other terpenoid-quinone biosynthesis
Organism: an organism or community that the file does not name
6 reactions and 9 genes.
The model file names no subsystems; reactions are grouped by the subsystem or pathway that their identifiers have in BiGG, VMH, KEGG or MetaCyc, so a group may be only a fragment of its pathway.

- S-Adenosyl-L-methionine + 2-Octaprenyl-6-methoxy-1,4-benzoquinone → S-Adenosyl-homocysteine + H+ + 2-Octaprenyl-3-methyl-6-methoxy-1,4-benzoquinone in the cytosol. rxn03397_c0 (EC 2.1.1.201), encoded by ENSB:oxK0pRE6dLoIsml.
- 2-Oxoglutarate + L-Tyrosine ⇌ L-Glutamate + p-hydroxyphenylpyruvate in the cytosol. L-Tyrosine:2-oxoglutarate aminotransferase (EC 2.6.1.1, 2.6.1.5, 2.6.1.57), encoded by ENSB:qni9cF6dQv2T_HE or ENSB:KbvbBrWiG_lt0Fb or ENSB:NVAf8CMEwRPRTve or ENSB:bKOhnpOD76o5jjl.
- O2 + p-hydroxyphenylpyruvate → CO2 + Homogentisate in the cytosol. 4-Hydroxyphenylpyruvate:oxygen oxidoreductase (hydroxylating,decarboxylating) (EC 1.13.11.27), encoded by ENSB:qwVfWxjFw03eckJ.
- Chorismate ⇌ H2O + 3-[(1-Carboxyethenyl)oxy]benzoic acid in the cytosol. chorismate hydro-lyase (3-[(1-carboxyvinyl)oxy]benzoate-forming) (EC 4.2.1.151), encoded by ENSB:s1nZkdrj52AMRQK.
- H2O + S-Adenosyl-L-methionine + 3-[(1-Carboxyethenyl)oxy]benzoic acid ⇌ L-Methionine + H+ + H2CO3 + 3-{3-[(2R,3S,4R,5R)-5-(6-amino-9H-purin-9-yl)-3,4-dihydroxytetrahydrofuran-2-yl]propanoyl}benzoate in the cytosol. S-adenosyl-L-methionine:3-[(1-carboxyvinyl)-oxy]benzoate adenosyltransferase (bicarbonate-hydrolysing, 6-amino-6-deoxyfutalosine-forming) (EC 2.5.1.120), encoded by ENSB:xsaa3Yawa18VfPd.
- S-Adenosyl-L-methionine + Dehypoxanthine futalosine ⇌ L-Methionine + H+ + 5'-Deoxyadenosine + Cyclic de-hypoxanthine futalosine in the cytosol. dehypoxanthine futalosine:S-adenosyl-L-methionine oxidoreductase (cyclizing) (EC 1.21.98.1, 1.21.99.2), encoded by ENSB:VXr3oygiPP2z5Qr.

Genes: ENSB:oxK0pRE6dLoIsml, ENSB:qni9cF6dQv2T_HE, ENSB:KbvbBrWiG_lt0Fb, ENSB:NVAf8CMEwRPRTve, ENSB:bKOhnpOD76o5jjl, ENSB:qwVfWxjFw03eckJ, ENSB:s1nZkdrj52AMRQK, ENSB:VXr3oygiPP2z5Qr, ENSB:xsaa3Yawa18VfPd